AGORA2 Escherichia sp TW09308: Pyruvate metabolism
Organism: Escherichia sp TW09308
24 reactions and 40 genes.

- Acetaldehyde + CoA + NAD+ ⇌ Acetyl-CoA + H+ + NADH in the cytosol. acetaldehyde dehydrogenase (acetylating) (EC 1.2.1.10), encoded by ESM_RS0109290 or ESM_RS0114680.
- Acetyl-CoA + Carboxybiotin-carboxyl-carrier protein → Holocarboxylase (biotin covalent bound to Lys residue of apoC) + Malonyl-CoA in the cytosol. Acetyl-CoA:carbon-dioxide ligase (ADP-forming) (EC 6.4.1.2), encoded by ESM_RS0110490 and ESM_RS0106130.
- Acetyl-CoA + CO2 + Reduced ferredoxin ⇌ CoA + Oxidized ferredoxin + H+ + Pyruvate in the cytosol. Pyruvate-flavodoxin oxidoreductase (EC 1.2.7.-) (EC 1.2.7.1), encoded by ESM_RS0103450.
- D-lactate + NAD+ ⇌ H+ + NADH + Pyruvate in the cytosol. D-Lactate Dehydrogenase (EC 1.1.1.28), encoded by ESM_RS0105360 or ESM_RS0103435.
- CoA + Pyruvate → Acetyl-CoA + Formate in the cytosol. pyruvate formate lyase (EC 2.3.1.54), encoded by (ESM_RS0115615 or ESM_RS0108770 or ESM_RS0104530 or ESM_RS0118650) or (ESM_RS0118655 or ESM_RS0108765 or ESM_RS0104535).
- Acetyl-CoA + phosphate ⇌ Acetyl phosphate + CoA in the cytosol. phosphotransacetylase (EC 2.3.1.8), encoded by ESM_RS0106255.
- Acetate + ATP ⇌ Acetyl phosphate + ADP in the cytosol. acetate kinase (EC 2.7.2.1), encoded by ESM_RS0106260 or ESM_RS0115620.
- Acetyl phosphate + H2O → Acetate + H+ + phosphate in the cytosol. acylphosphatase (2) (EC 3.6.1.7), encoded by ESM_RS0105970.
- Formate + H+ → CO2 + Hydrogen in the cytosol. Formate-hydrogen lyase (EC 1.2.1.2, 1.12.1.2), no gene assigned.
- H2O + Pyruvate + Ubiquinone-8 → Acetate + CO2 + Ubiquinol-8 in the cytosol. pyruvate oxidase (EC 1.2.2.2), encoded by ESM_RS0109055.
- CO2 + NADH + Succinyl-CoA → 2-Oxoglutarate + CoA + NAD+ in the cytosol. 2-Oxogluterate synthase (EC 1.2.4.2, 1.8.1.4, 2.3.1.61), encoded by ESM_RS0106725 or ESM_RS0106730.
- D-Glyceraldehyde + H+ + NADH ⇌ Glycerol + NAD+ in the cytosol. alcohol dehydrogenase (glycerol) (EC 1.1.1.1), encoded by ESM_RS0104860 or ESM_RS0109290 or ESM_RS0106960 or ESM_RS0105245 or ESM_RS0104025 or ESM_RS0103660.
- H2O + (S)-lactaldehyde + NAD+ → 2 H+ + L-lactate + NADH in the cytosol. Lactaldehyde Dehydrogenase (EC 1.2.1.22), encoded by ESM_RS0104030 or ESM_RS0103390.
- 2 Ferricytochrome c + L-lactate → 2 Ferrocytochrome C + 2 H+ + Pyruvate in the cytosol. L-Lactate dehydrogenase, irreversible, encoded by ESM_RS0103910.
- L-lactate + Ubiquinone-8 → Pyruvate + Ubiquinol-8 in the cytosol. L-Lactate dehydrogenase (ubiquinone) (EC 1.1.2.3), encoded by ESM_RS0103910.
- L-lactate + Menaquinone 8 → Menaquinol 8 + Pyruvate in the cytosol. L-Lactate dehydrogenase (menaquinone) (EC 1.1.2.3), encoded by ESM_RS0103910.
- L-malate + NADP+ → CO2 + NADPH + Pyruvate in the cytosol. Malic Enzyme (NADP) (EC 1.1.1.40), encoded by ESM_RS0114640.
- H+ + Oxaloacetate + phosphate ⇌ CO2 + H2O + Phosphoenolpyruvate in the cytosol. phosphoenolpyruvate carboxylase, reversible (EC 4.1.1.31), encoded by ESM_RS0104555.
- glycerone + Phosphoenolpyruvate → Dihydroxyacetone phosphate + Pyruvate in the cytosol. Dihydroxyacetone phosphotransferase (EC 2.7.1.121), encoded by (ESM_RS0100905 or ESM_RS0111840) or (ESM_RS0111840 or ESM_RS0100905) or (ESM_RS0100905 or ESM_RS0111840) or (ESM_RS0100910 or ESM_RS0111835) or (ESM_RS0100905 or ESM_RS0111840) or (ESM_RS0100915 or ESM_RS0111830).
- Dihydroxyacetone phosphate → methylglyoxal + phosphate in the cytosol. Methylglyoxal Synthase (EC 4.2.3.3), encoded by ESM_RS0105945.
- Reduced glutathione + methylglyoxal → (R)-S-lactoylglutathionate(1-) in the cytosol. Lactoylglutathione Lyase (EC 4.4.1.5), encoded by ESM_RS0101945.
- H2O + (R)-S-lactoylglutathionate(1-) → Reduced glutathione + H+ + D-lactate in the cytosol. Hydroxyacylglutathione Hydrolase (EC 3.1.2.6), encoded by ESM_RS0116320.
- 2 Ferricytochrome c + D-lactate → 2 Ferrocytochrome C + 2 H+ + Pyruvate in the cytosol. D-Lactate dehydrogenase irreversible (EC 1.1.2.4, 1.1.2.5), encoded by ESM_RS0105360 or ESM_RS0103435.
- D-lactate + Ubiquinone-8 → Pyruvate + Ubiquinol-8 in the cytosol. D-lactate dehydrogenase (EC 1.1.2.4), encoded by ESM_RS0103435 or ESM_RS0105360.

Genes: ESM_RS0109290, ESM_RS0114680, ESM_RS0110490, ESM_RS0106130, ESM_RS0106260, ESM_RS0115620, ESM_RS0105970, ESM_RS0106725, ESM_RS0106730, ESM_RS0104860, ESM_RS0106960, ESM_RS0105245, ESM_RS0104025, ESM_RS0103660, ESM_RS0100905, ESM_RS0111840, ESM_RS0100910, ESM_RS0111835, ESM_RS0100915, ESM_RS0111830, ESM_RS0105360, ESM_RS0103435, ESM_RS0116320, ESM_RS0104030, ESM_RS0103390, ESM_RS0101945, ESM_RS0103910, ESM_RS0114640, ESM_RS0105945, ESM_RS0115615, ESM_RS0108770, ESM_RS0104530, ESM_RS0118650, ESM_RS0118655, ESM_RS0108765, ESM_RS0104535, ESM_RS0103450, ESM_RS0109055, ESM_RS0104555, ESM_RS0106255